One subsystem of modelColonErrors (franciscozorrilla/Chalmers-iGEM2018), a genome-scale metabolic model of an organism or community that the file does not name: 110 reactions.

1. HMR_0161, EC 2.3.1.7
   CoA + O-butanoylcarnitine <-> butyryl-CoA + L-carnitine  (mitochondria)

2. HMR_0160
   L-carnitine [cytosol] + O-butanoylcarnitine [mitochondria] <-> L-carnitine [mitochondria] + O-butanoylcarnitine [cytosol]

3. HMR_0162
   L-carnitine [mitochondria] + L-octanoylcarnitine [cytosol] <-> L-carnitine [cytosol] + L-octanoylcarnitine [mitochondria]

4. HMR_2596
   L-carnitine [cytosol] + O-propanoylcarnitine [mitochondria] <-> L-carnitine [mitochondria] + O-propanoylcarnitine [cytosol]

5. HMR_0163, EC 2.3.1.137
   CoA + L-octanoylcarnitine <-> L-carnitine + octanoyl-CoA  (mitochondria)

6. HMR_2592
   L-carnitine [mitochondria] + O-acetylcarnitine [cytosol] -> L-carnitine [cytosol] + O-acetylcarnitine [mitochondria]

7. HMR 2603
   dodecanoylcarnitine [mitochondria] + L-carnitine [cytosol] <-> dodecanoylcarnitine [cytosol] + L-carnitine [mitochondria]

8. HMR_2593, EC 2.3.1.7
   CoA + O-acetylcarnitine <-> acetyl-CoA + L-carnitine  (mitochondria)

9. HMR_2598, EC 2.3.1.7
   CoA + O-propanoylcarnitine <-> L-carnitine + propanoyl-CoA  (mitochondria)

10. HMR_2600
   L-carnitine [mitochondria] + malonyl-carnitin [cytosol] -> L-carnitine [cytosol] + malonyl-carnitin [mitochondria]

11. HMR_2606
   L-carnitine [cytosol] + tridecanoylcarnitine [mitochondria] <-> L-carnitine [mitochondria] + tridecanoylcarnitine [cytosol]

12. HMR_2601, EC 2.3.1.7
   CoA + malonyl-carnitin <-> L-carnitine + malonyl-CoA  (mitochondria)

13. Carnitine O-Acetyltransferase, EC 2.3.1.7
   CoA + dodecanoylcarnitine <-> lauroyl-CoA + L-carnitine  (mitochondria)

14. HMR_2607, EC 2.3.1.7
   CoA + tridecanoylcarnitine <-> L-carnitine + tridecanoyl-CoA  (mitochondria)

15. HMR 2609
   L-carnitine [cytosol] + tetradecanoylcarnitine [mitochondria] <-> L-carnitine [mitochondria] + tetradecanoylcarnitine [cytosol]

16. Carnitine O-Acetyltransferase, EC 2.3.1.7
   CoA + tetradecanoylcarnitine <-> L-carnitine + myristoyl-CoA  (mitochondria)

17. HMR_2612
   L-carnitine [cytosol] + tetradecenoylcarnitine(5) [mitochondria] <-> L-carnitine [mitochondria] + tetradecenoylcarnitine(5) [cytosol]

18. Carnitine O-Acetyltransferase, EC 2.3.1.7
   (9E)-tetradecenoyl-CoA + L-carnitine <-> CoA + tetradecenoylcarnitine(5)  (mitochondria)

19. HMR_2616
   L-carnitine [cytosol] + tetradecenoylcarnitine(7) [mitochondria] <-> L-carnitine [mitochondria] + tetradecenoylcarnitine(7) [cytosol]

20. HMR_2618, EC 2.3.1.7
   (7Z)-tetradecenoyl-CoA + L-carnitine <-> CoA + tetradecenoylcarnitine(7)  (mitochondria)

21. HMR 2621
   L-carnitine [cytosol] + tetradecenoylcarnitine(9) [mitochondria] <-> L-carnitine [mitochondria] + tetradecenoylcarnitine(9) [cytosol]

22. Carnitine O-Acetyltransferase, EC 2.3.1.7
   5-tetradecenoyl-CoA + L-carnitine <-> CoA + tetradecenoylcarnitine(9)  (mitochondria)

23. HMR 2624
   L-carnitine [cytosol] + pentadecanoylcarnitine [mitochondria] <-> L-carnitine [mitochondria] + pentadecanoylcarnitine [cytosol]

24. HMR_2625, EC 2.3.1.7
   CoA + pentadecanoylcarnitine <-> L-carnitine + pentadecanoyl-CoA  (mitochondria)

25. HMR_2629
   L-carnitine [cytosol] + L-palmitoylcarnitine [mitochondria] <-> L-carnitine [mitochondria] + L-palmitoylcarnitine [cytosol]

26. HMR_2630, EC 2.3.1.7
   CoA + L-palmitoylcarnitine <-> L-carnitine + palmitoyl-CoA  (mitochondria)

27. HMR 2634
   hexadecenoylcarnitine(9) [mitochondria] + L-carnitine [cytosol] <-> hexadecenoylcarnitine(9) [cytosol] + L-carnitine [mitochondria]

28. Carnitine O-Acetyltransferase, EC 2.3.1.7
   7-hexadecenoyl-CoA + L-carnitine <-> CoA + hexadecenoylcarnitine(9)  (mitochondria)

29. HMR_2638
   L-carnitine [cytosol] + palmitoleoyl-carnitine [mitochondria] <-> L-carnitine [mitochondria] + palmitoleoyl-carnitine [cytosol]

30. HMR_2640, EC 2.3.1.7
   CoA + palmitoleoyl-carnitine <-> L-carnitine + palmitoleoyl-CoA  (mitochondria)

31. HMR 2644
   heptadecanoylcarnitine [mitochondria] + L-carnitine [cytosol] <-> heptadecanoylcarnitine [cytosol] + L-carnitine [mitochondria]

32. HMR_2646, EC 2.3.1.7
   CoA + heptadecanoylcarnitine <-> heptadecanoyl-CoA + L-carnitine  (mitochondria)

33. HMR 2649
   heptadecenoylcarnitine(7) [mitochondria] + L-carnitine [cytosol] <-> heptadecenoylcarnitine(7) [cytosol] + L-carnitine [mitochondria]

34. Carnitine O-Acetyltransferase, EC 2.3.1.7
   (10Z)-heptadecenoyl-CoA + L-carnitine <-> CoA + heptadecenoylcarnitine(7)  (mitochondria)

35. HMR 2652
   heptadecenoylcarnitine(8) [mitochondria] + L-carnitine [cytosol] <-> heptadecenoylcarnitine(8) [cytosol] + L-carnitine [mitochondria]

36. Carnitine O-Acetyltransferase, EC 2.3.1.7
   9-heptadecenoyl-CoA + L-carnitine <-> CoA + heptadecenoylcarnitine(8)  (mitochondria)

37. HMR_2655
   L-carnitine [cytosol] + stearoylcarnitine [mitochondria] <-> L-carnitine [mitochondria] + stearoylcarnitine [cytosol]

38. HMR_2656, EC 2.3.1.7
   CoA + stearoylcarnitine <-> L-carnitine + stearoyl-CoA  (mitochondria)

39. HMR_2658
   L-carnitine [cytosol] + octadecenoylcarnitine(5) [mitochondria] <-> L-carnitine [mitochondria] + octadecenoylcarnitine(5) [cytosol]

40. Carnitine O-Acetyltransferase, EC 2.3.1.7
   (13Z)-octadecenoyl-CoA + L-carnitine <-> CoA + octadecenoylcarnitine(5)  (mitochondria)

41. HMR 2661
   L-carnitine [cytosol] + octadecenoylcarnitine(7) [mitochondria] <-> L-carnitine [mitochondria] + octadecenoylcarnitine(7) [cytosol]

42. HMR_2662, EC 2.3.1.7
   CoA + octadecenoylcarnitine(7) <-> cis-vaccenoyl-CoA + L-carnitine  (mitochondria)

43. HMR_2664
   L-carnitine [cytosol] + L-oleoylcarnitine [mitochondria] <-> L-carnitine [mitochondria] + L-oleoylcarnitine [cytosol]

44. HMR_2665, EC 2.3.1.7
   CoA + L-oleoylcarnitine <-> L-carnitine + oleoyl-CoA  (mitochondria)

45. HMR 2667
   (9E)-octadecenoylcarnitine [cytosol] + L-carnitine [mitochondria] <-> (9E)-octadecenoylcarnitine [mitochondria] + L-carnitine [cytosol]

46. Carnitine O-Acetyltransferase, EC 2.3.1.7
   (9E)-octadecenoyl-CoA + L-carnitine <-> (9E)-octadecenoylcarnitine + CoA  (mitochondria)

47. HMR 2670
   L-carnitine [cytosol] + octadecenoylcarnitine(11) [mitochondria] <-> L-carnitine [mitochondria] + octadecenoylcarnitine(11) [cytosol]

48. Carnitine O-Acetyltransferase, EC 2.3.1.7
   (7Z)-octadecenoyl-CoA + L-carnitine <-> CoA + octadecenoylcarnitine(11)  (mitochondria)

49. HMR 2673
   (6Z,9Z)-octadecadienoylcarnitine [cytosol] + L-carnitine [mitochondria] <-> (6Z,9Z)-octadecadienoylcarnitine [mitochondria] + L-carnitine [cytosol]

50. HMR_2674, EC 2.3.1.7
   (6Z,9Z)-octadecadienoyl-CoA + L-carnitine <-> (6Z,9Z)-octadecadienoylcarnitine + CoA  (mitochondria)

51. HMR 2676
   L-carnitine [cytosol] + nonadecanoylcarnitine [mitochondria] <-> L-carnitine [mitochondria] + nonadecanoylcarnitine [cytosol]

52. Carnitine O-Acetyltransferase, EC 2.3.1.7
   CoA + nonadecanoylcarnitine <-> L-carnitine + nonadecanoyl-CoA  (mitochondria)

53. HMR 2679
   eicosanoylcarnitine [mitochondria] + L-carnitine [cytosol] <-> eicosanoylcarnitine [cytosol] + L-carnitine [mitochondria]

54. HMR_2680, EC 2.3.1.7
   CoA + eicosanoylcarnitine <-> eicosanoyl-CoA + L-carnitine  (mitochondria)

55. HMR 2682
   eicosenoylcarnitine(7) [mitochondria] + L-carnitine [cytosol] <-> eicosenoylcarnitine(7) [cytosol] + L-carnitine [mitochondria]

56. Carnitine O-Acetyltransferase, EC 2.3.1.7
   (13Z)-eicosenoyl-CoA + L-carnitine <-> CoA + eicosenoylcarnitine(7)  (mitochondria)

57. HMR 2685
   eicosenoylcarnitine(9) [mitochondria] + L-carnitine [cytosol] <-> eicosenoylcarnitine(9) [cytosol] + L-carnitine [mitochondria]

58. Carnitine O-Acetyltransferase, EC 2.3.1.7
   (11Z)-eicosenoyl-CoA + L-carnitine <-> CoA + eicosenoylcarnitine(9)  (mitochondria)

59. HMR 2688
   eicosenoylcarnitine(11) [mitochondria] + L-carnitine [cytosol] <-> eicosenoylcarnitine(11) [cytosol] + L-carnitine [mitochondria]

60. Carnitine O-Acetyltransferase, EC 2.3.1.7
   9-eicosenoyl-CoA + L-carnitine <-> CoA + eicosenoylcarnitine(11)  (mitochondria)

61. HMR 2691
   (8Z,11Z)-eicosadienoylcarnitine [cytosol] + L-carnitine [mitochondria] <-> (8Z,11Z)-eicosadienoylcarnitine [mitochondria] + L-carnitine [cytosol]

62. Carnitine O-Acetyltransferase, EC 2.3.1.7
   (8Z,11Z)-eicosadienoyl-CoA + L-carnitine <-> (8Z,11Z)-eicosadienoylcarnitine + CoA  (mitochondria)

63. HMR 2695
   (5Z,8Z,11Z)-eicosatrienoylcarnitine [cytosol] + L-carnitine [mitochondria] <-> (5Z,8Z,11Z)-eicosatrienoylcarnitine [mitochondria] + L-carnitine [cytosol]

64. Carnitine O-Acetyltransferase, EC 2.3.1.7
   (5Z,8Z,11Z)-eicosatrienoyl-CoA + L-carnitine <-> (5Z,8Z,11Z)-eicosatrienoylcarnitine + CoA  (mitochondria)

65. HMR 2700
   heneicosanoylcarnitine [mitochondria] + L-carnitine [cytosol] <-> heneicosanoylcarnitine [cytosol] + L-carnitine [mitochondria]

66. Carnitine O-Acetyltransferase, EC 2.3.1.7
   CoA + heneicosanoylcarnitine <-> heneicosanoyl-CoA + L-carnitine  (mitochondria)

67. HMR 2703
   docosanoylcarnitine [mitochondria] + L-carnitine [cytosol] <-> docosanoylcarnitine [cytosol] + L-carnitine [mitochondria]

68. Carnitine O-Acetyltransferase, EC 2.3.1.7
   CoA + docosanoylcarnitine <-> docosanoyl-CoA + L-carnitine  (mitochondria)

69. HMR 2706
   docosenoylcarnitine [mitochondria] + L-carnitine [cytosol] <-> docosenoylcarnitine [cytosol] + L-carnitine [mitochondria]

70. Carnitine O-Acetyltransferase, EC 2.3.1.7
   (13Z)-docosenoyl-CoA + L-carnitine <-> CoA + docosenoylcarnitine  (mitochondria)

71. HMR 2709
   docosenoylcarnitine(11) [mitochondria] + L-carnitine [cytosol] <-> docosenoylcarnitine(11) [cytosol] + L-carnitine [mitochondria]

72. Carnitine O-Acetyltransferase, EC 2.3.1.7
   (11Z)-docosenoyl-CoA + L-carnitine <-> CoA + docosenoylcarnitine(11)  (mitochondria)

73. HMR 2712
   L-carnitine [cytosol] + octadecatrienoylcarnitine [mitochondria] <-> L-carnitine [mitochondria] + octadecatrienoylcarnitine [cytosol]

74. Carnitine O-Acetyltransferase, EC 2.3.1.7
   CoA + octadecatrienoylcarnitine <-> L-carnitine + linolenoyl-CoA  (mitochondria)

75. HMR 2715
   (6Z,9Z,12Z,15Z)-octadecatetraenoylcarnitine [cytosol] + L-carnitine [mitochondria] <-> (6Z,9Z,12Z,15Z)-octadecatetraenoylcarnitine [mitochondria] + L-carnitine [cytosol]

76. HMR_2716, EC 2.3.1.7
   (6Z,9Z,12Z,15Z)-octadecatetraenoyl-CoA + L-carnitine <-> (6Z,9Z,12Z,15Z)-octadecatetraenoylcarnitine + CoA  (mitochondria)

77. HMR 2718
   (8Z,11Z,14Z,17Z)-eicosatetraenoylcarnitine [cytosol] + L-carnitine [mitochondria] <-> (8Z,11Z,14Z,17Z)-eicosatetraenoylcarnitine [mitochondria] + L-carnitine [cytosol]

78. HMR_2719, EC 2.3.1.7
   (8Z,11Z,14Z,17Z)-eicosatetraenoyl-CoA + L-carnitine <-> (8Z,11Z,14Z,17Z)-eicosatetraenoylcarnitine + CoA  (mitochondria)

79. HMR 2722
   (5Z,8Z,11Z,14Z,17Z)-eicosapentaenoylcarnitine [cytosol] + L-carnitine [mitochondria] <-> (5Z,8Z,11Z,14Z,17Z)-eicosapentaenoylcarnitine [mitochondria] + L-carnitine [cytosol]

80. HMR_2724, EC 2.3.1.7
   (5Z,8Z,11Z,14Z,17Z)-eicosapentaenoyl-CoA + L-carnitine <-> (5Z,8Z,11Z,14Z,17Z)-eicosapentaenoylcarnitine + CoA  (mitochondria)

81. HMR 2727
   (7Z,10Z,13Z,16Z,19Z)-docosapentaenoylcarnitine [cytosol] + L-carnitine [mitochondria] <-> (7Z,10Z,13Z,16Z,19Z)-docosapentaenoylcarnitine [mitochondria] + L-carnitine [cytosol]

82. HMR_2729, EC 2.3.1.7
   (7Z,10Z,13Z,16Z,19Z)-docosapentaenoyl-CoA + L-carnitine <-> (7Z,10Z,13Z,16Z,19Z)-docosapentaenoylcarnitine + CoA  (mitochondria)

83. HMR 2731
   docosahexaenoylcarnitine [mitochondria] + L-carnitine [cytosol] <-> docosahexaenoylcarnitine [cytosol] + L-carnitine [mitochondria]

84. HMR_2732, EC 2.3.1.7
   (4Z,7Z,10Z,13Z,16Z,19Z)-docosahexaenoyl-CoA + L-carnitine <-> CoA + docosahexaenoylcarnitine  (mitochondria)

85. HMR 2734
   (11Z,14Z,17Z)-eicosatrienoylcarnitine [cytosol] + L-carnitine [mitochondria] <-> (11Z,14Z,17Z)-eicosatrienoylcarnitine [mitochondria] + L-carnitine [cytosol]

86. Carnitine O-Acetyltransferase, EC 2.3.1.7
   (11Z,14Z,17Z)-eicosatrienoyl-CoA + L-carnitine <-> (11Z,14Z,17Z)-eicosatrienoylcarnitine + CoA  (mitochondria)

87. HMR 2737
   13,16,19-docosatrienoylcarnitine [cytosol] + L-carnitine [mitochondria] <-> 13,16,19-docosatrienoylcarnitine [mitochondria] + L-carnitine [cytosol]

88. Carnitine O-Acetyltransferase, EC 2.3.1.7
   13,16,19-docosatrienoyl-CoA + L-carnitine <-> 13,16,19-docosatrienoylcarnitine + CoA  (mitochondria)

89. HMR 2740
   10,13,16,19-docosatetraenoylcarnitine [cytosol] + L-carnitine [mitochondria] <-> 10,13,16,19-docosatetraenoylcarnitine [mitochondria] + L-carnitine [cytosol]

90. Carnitine O-Acetyltransferase, EC 2.3.1.7
   10,13,16,19-docosatetraenoyl-CoA + L-carnitine <-> 10,13,16,19-docosatetraenoylcarnitine + CoA  (mitochondria)

91. HMR_2744
   L-carnitine [cytosol] + linoleic-carnitine [mitochondria] <-> L-carnitine [mitochondria] + linoleic-carnitine [cytosol]

92. HMR_2748
   gamma-linolenoylcarnitine [mitochondria] + L-carnitine [cytosol] <-> gamma-linolenoylcarnitine [cytosol] + L-carnitine [mitochondria]

93. HMR_2750, EC 2.3.1.7
   CoA + gamma-linolenoylcarnitine <-> gamma-linolenoyl-CoA + L-carnitine  (mitochondria)

94. HMR 2753
   eicosatrienoylcarnitine [mitochondria] + L-carnitine [cytosol] <-> eicosatrienoylcarnitine [cytosol] + L-carnitine [mitochondria]

95. HMR_2754, EC 2.3.1.7
   CoA + eicosatrienoylcarnitine <-> dihomo-gamma-linolenoyl-CoA + L-carnitine  (mitochondria)

96. HMR 2757
   arachidonyl-carnitine [mitochondria] + L-carnitine [cytosol] <-> arachidonyl-carnitine [cytosol] + L-carnitine [mitochondria]

97. HMR_2758, EC 2.3.1.7
   arachidonyl-carnitine + CoA <-> arachidonyl-CoA + L-carnitine  (mitochondria)

98. HMR 2760
   L-carnitine [cytosol] + ocosatetraenoylcarnitine [mitochondria] <-> L-carnitine [mitochondria] + ocosatetraenoylcarnitine [cytosol]

99. HMR_2761, EC 2.3.1.7
   (7Z,10Z,13Z,16Z)-docosatetraenoyl-CoA + L-carnitine <-> CoA + ocosatetraenoylcarnitine  (mitochondria)

100. HMR 2764
   (4Z,7Z,10Z,13Z,16Z)-docosapentaenoylcarnitine [cytosol] + L-carnitine [mitochondria] <-> (4Z,7Z,10Z,13Z,16Z)-docosapentaenoylcarnitine [mitochondria] + L-carnitine [cytosol]

101. HMR_2766, EC 2.3.1.7
   (4Z,7Z,10Z,13Z,16Z)-docosapentaenoyl-CoA + L-carnitine <-> (4Z,7Z,10Z,13Z,16Z)-docosapentaenoylcarnitine + CoA  (mitochondria)

102. HMR 2769
   eicosadienoylcarnitine [mitochondria] + L-carnitine [cytosol] <-> eicosadienoylcarnitine [cytosol] + L-carnitine [mitochondria]

103. Carnitine O-Acetyltransferase, EC 2.3.1.7
   (11Z,14Z)-eicosadienoyl-CoA + L-carnitine <-> CoA + eicosadienoylcarnitine  (mitochondria)

104. HMR 2772
   (13Z,16Z)-docosadienoylcarnitine [cytosol] + L-carnitine [mitochondria] <-> (13Z,16Z)-docosadienoylcarnitine [mitochondria] + L-carnitine [cytosol]

105. Carnitine O-Acetyltransferase, EC 2.3.1.7
   (13Z,16Z)-docosadienoyl-CoA + L-carnitine <-> (13Z,16Z)-docosadienoylcarnitine + CoA  (mitochondria)

106. HMR 2775
   10,13,16-docosatrienoylcarnitine [cytosol] + L-carnitine [mitochondria] <-> 10,13,16-docosatrienoylcarnitine [mitochondria] + L-carnitine [cytosol]

107. Carnitine O-Acetyltransferase, EC 2.3.1.7
   10,13,16-docosatrienoyl-CoA + L-carnitine <-> 10,13,16-docosatrienoylcarnitine + CoA  (mitochondria)

108. HMR 3520
   4,8-dimethylnonanoylcarnitine [cytosol] + L-carnitine [mitochondria] <-> 4,8-dimethylnonanoylcarnitine [mitochondria] + L-carnitine [cytosol]

109. HMR_3519
   4(R),8-dimethyl-nonanoyl-CoA + L-carnitine <-> 4,8-dimethylnonanoylcarnitine + CoA  (mitochondria)

110. HMR_2745, EC 2.3.1.7
   CoA + linoleic-carnitine -> L-carnitine + linoleoyl-CoA  (mitochondria)

Subsystem: Carnitine shuttle (mitochondrial)